EMBL GEMs Leuconostoc lactis WiKim40: Tyrosine, Tryptophan, and Phenylalanine Metabolism
Organism: Leuconostoc lactis WiKim40
19 reactions and 20 genes.
The model file names no subsystems; reactions are grouped by the subsystem or pathway that their identifiers have in BiGG, VMH, KEGG or MetaCyc, so a group may be only a fragment of its pathway.

reaction | equation | compartment | EC | gene rule | PMID
DDPA: 3-deoxy-D-arabino-heptulosonate 7-phosphate synthetase | D-Erythrose 4-phosphate + H2O + Phosphoenolpyruvate -> 2-Dehydro-3-deoxy-D-arabino-heptonate 7-phosphate + Phosphate | cytosol | 2.5.1.54 | WP_068849965.1 | -
DHQS: 3-dehydroquinate synthase | 2-Dehydro-3-deoxy-D-arabino-heptonate 7-phosphate -> 3-Dehydroquinate + Phosphate | cytosol | 4.2.3.4 | WP_068849962.1 | -
DHQTi: 3-dehydroquinate dehydratase, irreversible | 3-Dehydroquinate -> 3-Dehydroshikimate + H2O | cytosol | 4.2.1.10 | WP_068849947.1 | -
SHK3Dr: Shikimate dehydrogenase | 3-Dehydroshikimate + H+ + Nicotinamide adenine dinucleotide phosphate - reduced <-> Nicotinamide adenine dinucleotide phosphate + Shikimate | cytosol | 1.1.1.282 | WP_068849968.1 | -
SHKK: Shikimate kinase | ATP + Shikimate -> ADP + H+ + Shikimate 5-phosphate | cytosol | 2.7.1.71 | WP_068849953.1 | -
PSCVT: 3-phosphoshikimate 1-carboxyvinyltransferase | Phosphoenolpyruvate + Shikimate 5-phosphate <-> 5-O-(1-Carboxyvinyl)-3-phosphoshikimate + Phosphate | cytosol | 2.5.1.19 | WP_068849959.1 | -
CHORS: Chorismate synthase | 5-O-(1-Carboxyvinyl)-3-phosphoshikimate -> Chorismate + Phosphate | cytosol | 4.2.3.5 | - | -
ANS: Anthranilate synthase | Chorismate + L-Glutamine -> Anthranilate + L-Glutamate + H+ + Pyruvate | cytosol | 4.1.3.27 | WP_068851645.1 or (WP_068849770.1 and WP_068852527.1) or (WP_068852527.1 and WP_068852530.1) | -
ANPRT: Anthranilate phosphoribosyltransferase | Anthranilate + 5-Phospho-alpha-D-ribose 1-diphosphate -> Diphosphate + N-(5-Phospho-D-ribosyl)anthranilate | cytosol | 2.4.2.18 | WP_068852516.1 | -
PRAIi: Phosphoribosylanthranilate isomerase (irreversible) | N-(5-Phospho-D-ribosyl)anthranilate -> 1-(2-Carboxyphenylamino)-1-deoxy-D-ribulose 5-phosphate | cytosol | 5.3.1.24 | WP_068852521.1 | -
IGPS: Indole-3-glycerol-phosphate synthase | 1-(2-Carboxyphenylamino)-1-deoxy-D-ribulose 5-phosphate + H+ -> C'-(3-Indolyl)-glycerol 3-phosphate + CO2 + H2O | cytosol | 4.1.1.48 | WP_068852519.1 | -
TRPS1: Tryptophan synthase (indoleglycerol phosphate) | C'-(3-Indolyl)-glycerol 3-phosphate + L-Serine -> Glyceraldehyde 3-phosphate + H2O + L-Tryptophan | cytosol | 4.2.1.20 | WP_068852513.1 and WP_068852524.1 | -
TRPS3: Tryptophan synthase (indoleglycerol phosphate) | C'-(3-Indolyl)-glycerol 3-phosphate -> Glyceraldehyde 3-phosphate + Indole | cytosol | 4.2.1.20 | WP_068852524.1 | -
TRPS2: Tryptophan synthase (indole) | Indole + L-Serine -> H2O + L-Tryptophan | cytosol | 4.2.1.20 | WP_068852513.1 | -
PHETA1: Phenylalanine transaminase | 2-Oxoglutarate + L-Phenylalanine <-> L-Glutamate + Phenylpyruvate | cytosol | 2.6.1.9 | WP_068849743.1 or WP_068851260.1 or WP_068851989.1 or WP_068853094.1 | -
TYRTA: Tyrosine transaminase | 2-Oxoglutarate + L-Tyrosine <-> 3-(4-Hydroxyphenyl)pyruvate + L-Glutamate | cytosol | 2.6.1.1, 2.6.1.5, 2.6.1.57 | WP_068851260.1 or WP_068851989.1 or WP_068853094.1 | -
CHORM: Chorismate mutase | Chorismate -> Prephenate | cytosol | 5.4.99.5 | WP_068849965.1 | -
PPND: Prephenate dehydrogenase | Nicotinamide adenine dinucleotide + Prephenate -> 3-(4-Hydroxyphenyl)pyruvate + CO2 + Nicotinamide adenine dinucleotide - reduced | cytosol | 1.3.1.12 | WP_068849956.1 or WP_068849959.1 | -
PPNDH: Prephenate dehydratase | H+ + Prephenate -> CO2 + H2O + Phenylpyruvate | cytosol | 4.2.1.91 | - | -